A KEGG organism pathway
Organism: Campylobacter concisus ATCC 33237 (Prokaryotes > Bacteria > Campylobacterota > Campylobacter) (part 5 of 5)
Genes are placed on KEGG's reference pathway by orthology. The organism may not use every step.

Further reactions:
- Uroporphyrinogen I <=> Coproporphyrinogen I. Uroporphyrinogen I <=> Coproporphyrinogen I + 4 CO2 (R04972, EC 4.1.1.37). Catalysed by uroporphyrinogen decarboxylase: hemE.
- Hydroxyproline <=> L-1-Pyrroline-3-hydroxy-5-carboxylate. Hydroxyproline + NAD+ <=> L-1-Pyrroline-3-hydroxy-5-carboxylate + NADH + H+ (R03291, EC 1.5.1.2). Catalysed by pyrroline-5-carboxylate reductase: proC.
- Hydroxyproline <=> L-1-Pyrroline-3-hydroxy-5-carboxylate. Hydroxyproline + NADP+ <=> L-1-Pyrroline-3-hydroxy-5-carboxylate + NADPH + H+ (R03293, EC 1.5.1.2). Catalysed by pyrroline-5-carboxylate reductase: proC.
- alpha-D-Ribose 1-phosphate <=> D-Ribose 5-phosphate (R01057, EC 5.4.2.2). Catalysed by phosphomannomutase / phosphoglucomutase: CCON33237_1181.
- UMP <=> UTP. UTP + H2O <=> UMP + Diphosphate (R00662, EC 3.6.1.-). Catalysed by nucleoside triphosphate pyrophosphatase: maf.
- UMP <=> Uridine. UMP + H2O <=> Uridine + Orthophosphate (R00963, EC 3.1.3.5). Catalysed by 5'/3'-nucleotidase: surE.
- UMP <=> Uracil. UMP + Diphosphate <=> Uracil + 5-Phospho-alpha-D-ribose 1-diphosphate (R00966, EC 2.4.2.9). Catalysed by uracil phosphoribosyltransferase: upp (CCON33237_0344).
- Thiamin diphosphate <=> Thiamin triphosphate. Thiamin diphosphate + ADP <=> Thiamin triphosphate + AMP (R11319, EC 2.7.4.3). Catalysed by adenylate kinase: adk.
- 2-Polyprenyl-6-methoxy-1,4-benzoquinone <=> 2-Polyprenyl-3-methyl-6-methoxy-1,4-benzoquinone. 2-Polyprenyl-6-methoxy-1,4-benzoquinone + S-Adenosyl-L-methionine <=> 2-Polyprenyl-3-methyl-6-methoxy-1,4-benzoquinone + S-Adenosyl-L-homocysteine (R08774). Catalysed by demethylmenaquinone methyltransferase / 2-methoxy-6-polyprenyl-1,4-benzoquinol methylase: ubiE.
- Links Ubiquinol and Ubiquinone. 2 Ubiquinol + Oxygen + 4 H+ <=> 2 Ubiquinone + 2 H2O + 4 H+ (R11325, EC 7.1.1.7). Catalysed by cytochrome bd ubiquinol oxidase subunit I: cioA (CCON33237_1795); cytochrome bd ubiquinol oxidase subunit II: cioB (CCON33237_1796).
- meso-2,6-Diaminoheptanedioate <=> UDP-N-acetylmuramoyl-L-alanyl-gamma-D-glutamyl-meso-2,6-diaminopimelate. ATP + UDP-N-acetylmuramoyl-L-alanyl-D-glutamate + meso-2,6-Diaminoheptanedioate <=> ADP + Orthophosphate + UDP-N-acetylmuramoyl-L-alanyl-gamma-D-glutamyl-meso-2,6-diaminopimelate (R02788, EC 6.3.2.13). Catalysed by UDP-N-acetylmuramoyl-L-alanyl-D-glutamate--2,6-diaminopimelate ligase: murE (CCON33237_1720).
- UDP-N-acetylmuramoyl-L-alanyl-gamma-D-glutamyl-meso-2,6-diaminopimelate <=> UDP-N-acetylmuramoyl-L-alanyl-D-glutamyl-6-carboxy-L-lysyl-D-alanyl-D-alanine. ATP + UDP-N-acetylmuramoyl-L-alanyl-gamma-D-glutamyl-meso-2,6-diaminopimelate + D-Alanyl-D-alanine <=> ADP + Orthophosphate + UDP-N-acetylmuramoyl-L-alanyl-D-glutamyl-6-carboxy-L-lysyl-D-alanyl-D-alanine (R04617, EC 6.3.2.10). Catalysed by UDP-N-acetylmuramoyl-tripeptide--D-alanyl-D-alanine ligase: murF (CCON33237_1055).
- UDP-N-acetylmuramoyl-L-alanyl-D-glutamyl-6-carboxy-L-lysyl-D-alanyl-D-alanine <=> Undecaprenyl-diphospho-N-acetylmuramoyl-L-alanyl-D-glutamyl-meso-2,6-diaminopimeloyl-D-alanyl-D-alanine. UDP-N-acetylmuramoyl-L-alanyl-D-glutamyl-6-carboxy-L-lysyl-D-alanyl-D-alanine + di-trans,poly-cis-Undecaprenyl phosphate <=> UMP + Undecaprenyl-diphospho-N-acetylmuramoyl-L-alanyl-D-glutamyl-meso-2,6-diaminopimeloyl-D-alanyl-D-alanine (R05630, EC 2.7.8.13). Catalysed by phospho-N-acetylmuramoyl-pentapeptide-transferase: mraY (CCON33237_1497).
- Undecaprenyl-diphospho-N-acetylmuramoyl-L-alanyl-D-glutamyl-meso-2,6-diaminopimeloyl-D-alanyl-D-alanine <=> Undecaprenyl-diphospho-N-acetylmuramoyl-(N-acetylglucosamine)-L-alanyl-D-glutamyl-meso-2,6-diaminopimeloyl-D-alanyl-D-alanine. Undecaprenyl-diphospho-N-acetylmuramoyl-L-alanyl-D-glutamyl-meso-2,6-diaminopimeloyl-D-alanyl-D-alanine + UDP-N-acetyl-alpha-D-glucosamine <=> Undecaprenyl-diphospho-N-acetylmuramoyl-(N-acetylglucosamine)-L-alanyl-D-glutamyl-meso-2,6-diaminopimeloyl-D-alanyl-D-alanine + UDP (R05032, EC 2.4.1.227). Catalysed by UDP-N-acetylglucosamine--N-acetylmuramyl-(pentapeptide) pyrophosphoryl-undecaprenol N-acetylglucosamine transferase: murG (CCON33237_0953).
- D-Glucuronolactone <=> D-Glucarate. D-Glucuronolactone + NAD+ + 2 H2O <=> D-Glucarate + NADH + H+ (R02957, EC 1.2.1.3). Catalysed by aldehyde dehydrogenase (NAD+): aldB.
- Indole-3-acetaldehyde <=> Indole-3-acetate. Indole-3-acetaldehyde + NAD+ + H2O <=> Indole-3-acetate + NADH + H+ (R02678, EC 1.2.1.3). Catalysed by aldehyde dehydrogenase (NAD+): aldB.
- Nicotinate D-ribonucleotide <=> Nicotinate. Nicotinate D-ribonucleotide + Diphosphate + ADP + Orthophosphate <=> Nicotinate + 5-Phospho-alpha-D-ribose 1-diphosphate + ATP + H2O + H+ (R01724, EC 6.3.4.21). Catalysed by nicotinate phosphoribosyltransferase: pncBII (CCON33237_1657).
- Nicotinate D-ribonucleotide <=> Nicotinate D-ribonucleoside. Nicotinate D-ribonucleotide + H2O <=> Nicotinate D-ribonucleoside + Orthophosphate (R03346, EC 3.1.3.5). Catalysed by 5'/3'-nucleotidase: surE.
- NAD+ <=> NADP+. ATP + NAD+ <=> ADP + NADP+ (R00104, EC 2.7.1.23). Catalysed by NAD+ kinase: ppnK (CCON33237_0556).
- dGDP <=> dGTP. dGTP + Pyruvate <=> dGDP + Phosphoenolpyruvate (R01858, EC 2.7.1.40). Catalysed by pyruvate kinase: pykF.
- dGDP <=> dGMP. ATP + dGMP <=> ADP + dGDP (R02090, EC 2.7.4.8). Catalysed by guanylate kinase: gmk.
- L-Alanine <=> D-Alanine (R00401, EC 5.1.1.1). Catalysed by alanine racemase: alr (CCON33237_0654).
- Formate <=> CO2. Formate + NAD+ <=> H+ + CO2 + NADH (R00519, EC 1.17.1.9). Catalysed by formate dehydrogenase major subunit: fdhF (CCON33237_0355), fdhA (CCON33237_0538); formate dehydrogenase iron-sulfur subunit: fdhG (CCON33237_0356), fdhB (CCON33237_0537); formate dehydrogenase subunit gamma: fdhC (CCON33237_0328).
- Formate <=> CO2. Formate + Coenzyme F420 <=> CO2 + Reduced coenzyme F420 (R10797, EC 1.17.98.3). Catalysed by formate dehydrogenase (coenzyme F420) alpha subunit: fdhH.
- D-Arginine <=> 5-Guanidino-2-oxopentanoate. D-Arginine + 2-Oxo acid <=> 5-Guanidino-2-oxopentanoate + D-Amino acid (R02924, EC 2.6.1.21). Catalysed by D-alanine transaminase: CCON33237_0773.
- Indole <=> L-Tryptophan. L-Serine + Indole <=> L-Tryptophan + H2O (R00674, EC 4.2.1.20). Catalysed by tryptophan synthase alpha chain: trpA; tryptophan synthase beta chain: trpB.
- Pyridoxamine phosphate <=> Pyridoxamine. ATP + Pyridoxamine <=> ADP + Pyridoxamine phosphate (R02493, EC 2.7.1.35). Catalysed by pyridoxine kinase: pdxK.
- dTTP <=> dTMP. dTTP + H2O <=> dTMP + Diphosphate (R11323, EC 3.6.1.-). Catalysed by nucleoside triphosphate pyrophosphatase: maf.
- Thymidine <=> dTMP. dTMP + H2O <=> Thymidine + Orthophosphate (R01569, EC 3.1.3.5). Catalysed by 5'/3'-nucleotidase: surE.
- Biotin <=> Biotinyl-5'-AMP. ATP + Biotin <=> Diphosphate + Biotinyl-5'-AMP (R01074, EC 6.3.4.15). Catalysed by BirA family transcriptional regulator, biotin operon repressor / biotin---[acetyl-CoA-carboxylase] ligase: birA (CCON33237_0447).
- Biotinyl-5'-AMP <=> Holo-[carboxylase]. Biotinyl-5'-AMP + Apo-[carboxylase] <=> AMP + Holo-[carboxylase] (R05145, EC 6.3.4.15). Catalysed by BirA family transcriptional regulator, biotin operon repressor / biotin---[acetyl-CoA-carboxylase] ligase: birA.
- HCO3- <=> CO2. HCO3- + H+ <=> CO2 + H2O (R10092, EC 4.2.1.1). Catalysed by carbonic anhydrase: canB (CCON33237_1774).
- Reduced FMN <=> Prenylated FMNH2. Dimethylallyl phosphate + Reduced FMN <=> Prenylated FMNH2 + Orthophosphate (R11225, EC 2.5.1.129). Catalysed by flavin prenyltransferase: ubiX.
- Trimethylamine <=> Trimethylamine N-oxide. Trimethylamine + 2 Ferricytochrome c + H2O <=> Trimethylamine N-oxide + 2 Ferrocytochrome c + 2 H+ (R02560, EC 1.7.2.3). Catalysed by trimethylamine-N-oxide reductase (cytochrome c): CCON33237_0015, CCON33237_1371.
- Molybdoenzyme molybdenum cofactor <=> Guanylyl molybdenum cofactor. Molybdoenzyme molybdenum cofactor + GTP <=> Guanylyl molybdenum cofactor + Diphosphate (R11581, EC 2.7.7.77). Catalysed by molybdenum cofactor guanylyltransferase: mobA (CCON33237_1673).
- Propanoate <=> Propanoyl phosphate. ATP + Propanoate <=> ADP + Propanoyl phosphate (R01353, EC 2.7.2.1). Catalysed by acetate kinase: ackA.
- Agmatine <=> N-Carbamoylputrescine. Agmatine + H2O <=> N-Carbamoylputrescine + Ammonia (R01416, EC 3.5.3.12). Catalysed by agmatine deiminase: aguA (CCON33237_1175).
- N-Carbamoylputrescine <=> Putrescine. N-Carbamoylputrescine + H2O <=> Putrescine + CO2 + Ammonia (R01152, EC 3.5.1.53). Catalysed by N-carbamoylputrescine amidase: aguB (CCON33237_1173).
- 4-Aminobutyraldehyde <=> 4-Aminobutanoate. 4-Aminobutyraldehyde + NADP+ + H2O <=> 4-Aminobutanoate + NADPH + H+ (R01986, EC 1.2.1.3). Catalysed by aldehyde dehydrogenase (NAD+): aldB.
- 4-Aminobutyraldehyde <=> 4-Aminobutanoate. 4-Aminobutyraldehyde + NAD+ + H2O <=> 4-Aminobutanoate + NADH + H+ (R02549, EC 1.2.1.3). Catalysed by aldehyde dehydrogenase (NAD+): aldB.
- Agmatine <=> N1-[(S)-3-amino-3-carboxypropyl]agmatine. N1-[(S)-3-amino-3-carboxypropyl]agmatine + NADP+ + H2O <=> Agmatine + L-Aspartate 4-semialdehyde + NADPH + H+ (R13291, EC 1.5.1.55). Catalysed by carboxyaminopropylagmatine dehydrogenase: CCON33237_0315.
- N1-[(S)-3-amino-3-carboxypropyl]agmatine <=> N1-(3-Aminopropyl)agmatine. N1-[(S)-3-amino-3-carboxypropyl]agmatine <=> N1-(3-Aminopropyl)agmatine + CO2 (R13284, EC 4.1.1.127). Catalysed by carboxyaminopropylagmatine decarboxylase: nspC (CCON33237_0326).
- 3'-Phosphoadenylyl sulfate <=> Adenylyl sulfate. 3'-Phosphoadenylyl sulfate + H2O <=> Adenylyl sulfate + Orthophosphate (R00508, EC 3.1.3.7). Catalysed by 3'(2'), 5'-bisphosphate nucleotidase: cysQ (CCON33237_1643).
- sn-Glycerol 3-phosphate <=> Glycerone phosphate. sn-Glycerol 3-phosphate + NAD+ <=> Glycerone phosphate + NADH + H+ (R00842, EC 1.1.1.94). Catalysed by glycerol-3-phosphate dehydrogenase (NAD(P)+): gpsA (CCON33237_1033).
- sn-Glycerol 3-phosphate <=> Glycerone phosphate. sn-Glycerol 3-phosphate + NADP+ <=> Glycerone phosphate + NADPH + H+ (R00844, EC 1.1.1.94). Catalysed by glycerol-3-phosphate dehydrogenase (NAD(P)+): gpsA.
- sn-Glycerol 3-phosphate <=> 1-Acyl-sn-glycerol 3-phosphate. Acyl phosphate + sn-Glycerol 3-phosphate <=> 1-Acyl-sn-glycerol 3-phosphate + Orthophosphate (R12241, EC 2.3.1.275). Catalysed by acyl phosphate:glycerol-3-phosphate acyltransferase: plsY (CCON33237_1526).
- 1-Organyl-2-lyso-sn-glycero-3-phosphocholine <=> 1-Radyl-2-acyl-sn-glycero-3-phosphocholine. 1-Radyl-2-acyl-sn-glycero-3-phosphocholine + H2O <=> 1-Organyl-2-lyso-sn-glycero-3-phosphocholine + Carboxylate (R07387, EC 3.1.1.4). Catalysed by phospholipase A1/A2: pldA.
- 1,2-Diacyl-sn-glycerol <=> Phosphatidate. ATP + 1,2-Diacyl-sn-glycerol <=> ADP + Phosphatidate (R02240, EC 2.7.1.107). Catalysed by diacylglycerol kinase (ATP): dgkA (CCON33237_0158).
- CDP-diacylglycerol <=> Phosphatidylglycerophosphate. CDP-diacylglycerol + sn-Glycerol 3-phosphate <=> CMP + Phosphatidylglycerophosphate (R01801, EC 2.7.8.5). Catalysed by CDP-diacylglycerol---glycerol-3-phosphate 3-phosphatidyltransferase: pgsA (CCON33237_1068).
- Phosphatidylglycerophosphate <=> Phosphatidylglycerol. Phosphatidylglycerophosphate + H2O <=> Phosphatidylglycerol + Orthophosphate (R02029, EC 3.1.3.27). Catalysed by phosphatidylglycerophosphatase A: pgpA (CCON33237_1234).
- D-Glucose 6-phosphate <=> D-Fructose 6-phosphate (R00771, EC 5.3.1.9). Catalysed by glucose-6-phosphate isomerase: pgi.
- D-Ornithine <=> 5-Amino-2-oxopentanoic acid. D-Ornithine + 2-Oxo acid <=> 5-Amino-2-oxopentanoic acid + D-Amino acid (R02459, EC 2.6.1.21). Catalysed by D-alanine transaminase: CCON33237_0773.
- Cys-Gly <=> Glycine + L-Cysteine. Cys-Gly + H2O <=> L-Cysteine + Glycine (R00899, EC 3.4.11.1, 3.4.13.-). Catalysed by leucyl aminopeptidase: CCON33237_0587; dipeptidase D: CCON33237_1295.
- R-S-Cysteinylglycine <=> S-Substituted L-cysteine. R-S-Cysteinylglycine + H2O <=> S-Substituted L-cysteine + Glycine (R04951, EC 3.4.11.1, 3.4.13.-). Catalysed by leucyl aminopeptidase: CCON33237_0587; dipeptidase D: CCON33237_1295.
- Tetrathionate <=> Thiosulfate. Tetrathionate + 2 e- <=> 2 Thiosulfate (R10150). Catalysed by tetrathionate reductase subunit A: ttrD (CCON33237_1668); tetrathionate reductase subunit B: ttrE (CCON33237_1669).
- L-Fuculose 1-phosphate <=> Glycerone phosphate. L-Fuculose 1-phosphate <=> Glycerone phosphate + (S)-Lactaldehyde (R02262, EC 4.1.2.17). Catalysed by L-fuculose-phosphate aldolase: CCON33237_0768.
- Nitroalkane <=> Nitrite. Ethylnitronate + Oxygen + Reduced FMN <=> Acetaldehyde + Nitrite + FMN + H2O (R00025, EC 1.13.12.16). Catalysed by nitronate monooxygenase: npd (CCON33237_1385).
- L-Asparagine <=> L-Aspartate. L-Asparagine + H2O <=> L-Aspartate + Ammonia (R00485, EC 3.5.1.1). Catalysed by L-asparaginase: ansB (CCON33237_1259).
- ITP <=> IMP. ITP + H2O <=> IMP + Diphosphate (R00720, EC 3.6.1.66). Catalysed by XTP/dITP diphosphohydrolase: CCON33237_0312.
- ITP <=> IDP. ATP + IDP <=> ADP + ITP (R00722, EC 2.7.4.6). Catalysed by nucleoside-diphosphate kinase: ndk.
- O-Acetyl-L-homoserine <=> L-Homocysteine. O-Acetyl-L-homoserine + Hydrogen sulfide <=> L-Homocysteine + Acetate (R01287, EC 2.5.1.49). Catalysed by O-acetylhomoserine (thiol)-lyase: metY.
- Acyl-[acyl-carrier protein] <=> trans-2,3-Dehydroacyl-[acyl-carrier protein]. Acyl-[acyl-carrier protein] + NADP+ <=> trans-2,3-Dehydroacyl-[acyl-carrier protein] + NADPH + H+ (R01404, EC 1.3.1.10). Catalysed by enoyl-[acyl-carrier protein] reductase I: fabI.
- Deoxycytidine <=> dCMP. dCMP + H2O <=> Deoxycytidine + Orthophosphate (R01664, EC 3.1.3.5). Catalysed by 5'/3'-nucleotidase: surE.
- (R)-S-Lactoylglutathione <=> (R)-Lactate. (R)-S-Lactoylglutathione + H2O <=> Glutathione + (R)-Lactate (R01736, EC 3.1.2.6). Catalysed by hydroxyacylglutathione hydrolase: CCON33237_1288.
- O-Acetyl-L-homoserine <=> L-Homoserine. Acetyl-CoA + L-Homoserine <=> CoA + O-Acetyl-L-homoserine (R01776, EC 2.3.1.31). Catalysed by homoserine O-acetyltransferase/O-succinyltransferase: metX.
- O-Acetyl-L-homoserine <=> L-Homocysteine. O-Acetyl-L-homoserine + Thiosulfate + Thioredoxin + H+ <=> L-Homocysteine + Sulfite + Thioredoxin disulfide + Acetate (R02026). Catalysed by O-acetylhomoserine (thiol)-lyase: metY.
- Imidazole-4-acetaldehyde <=> Imidazole-4-acetate. Imidazole-4-acetaldehyde + NAD+ + H2O <=> Imidazole-4-acetate + NADH + H+ (R04065, EC 1.2.1.3). Catalysed by aldehyde dehydrogenase (NAD+): aldB.
- Arachidonate <=> Phosphatidylcholine. Phosphatidylcholine + H2O <=> 1-Acyl-sn-glycero-3-phosphocholine + Arachidonate (R01317, EC 3.1.1.4). Catalysed by phospholipase A1/A2: pldA.
- Nicotinamide-beta-riboside <=> Nicotinamide D-ribonucleotide. Nicotinamide D-ribonucleotide + H2O <=> Nicotinamide-beta-riboside + Orthophosphate (R02323, EC 3.1.3.5). Catalysed by 5'/3'-nucleotidase: surE.
- Nicotinamide D-ribonucleotide <=> NAD+. ATP + Nicotinamide D-ribonucleotide <=> Diphosphate + NAD+ (R00137, EC 2.7.7.18). Catalysed by nicotinate-nucleotide adenylyltransferase: nadD_rsfS.
- Nicotinamide D-ribonucleotide <=> Nicotinate D-ribonucleotide. Nicotinamide D-ribonucleotide + H2O <=> Nicotinate D-ribonucleotide + Ammonia (R02322, EC 3.5.1.42). Catalysed by nicotinamide-nucleotide amidase: cinA (CCON33237_0416).
- Deoxyuridine <=> dUMP. dUMP + H2O <=> Deoxyuridine + Orthophosphate (R02102, EC 3.1.3.5). Catalysed by 5'/3'-nucleotidase: surE.
- beta-D-Fructose 6-phosphate <=> alpha-D-Glucose 6-phosphate. alpha-D-Glucose 6-phosphate <=> beta-D-Fructose 6-phosphate (R02740, EC 5.3.1.9). Catalysed by glucose-6-phosphate isomerase: pgi.
- 3-Oxoacyl-[acyl-carrier protein] <=> (3R)-3-Hydroxyacyl-[acyl-carrier protein]. (3R)-3-Hydroxyacyl-[acyl-carrier protein] + NADP+ <=> 3-Oxoacyl-[acyl-carrier protein] + NADPH + H+ (R02767, EC 1.1.1.100). Catalysed by 3-oxoacyl-[acyl-carrier protein] reductase: CCON33237_0402, fabG.
- (3R)-3-Hydroxyacyl-[acyl-carrier protein] <=> trans-2,3-Dehydroacyl-[acyl-carrier protein]. (3R)-3-Hydroxyacyl-[acyl-carrier protein] <=> trans-2,3-Dehydroacyl-[acyl-carrier protein] + H2O (R10208, EC 4.2.1.59). Catalysed by 3-hydroxyacyl-[acyl-carrier-protein] dehydratase: fabZ.
- UDP-N-acetylmuramoyl-L-alanine <=> UDP-N-acetylmuramoyl-L-alanyl-D-glutamate. ATP + UDP-N-acetylmuramoyl-L-alanine + D-Glutamate <=> ADP + Orthophosphate + UDP-N-acetylmuramoyl-L-alanyl-D-glutamate (R02783, EC 6.3.2.9). Catalysed by UDP-N-acetylmuramoylalanine--D-glutamate ligase: murD (CCON33237_1498).
- UDP-N-acetylmuramoyl-L-alanyl-gamma-D-glutamyl-L-lysine <=> UDPMurNAc(oyl-L-Ala-D-gamma-Glu-L-Lys-D-Ala-D-Ala). ATP + UDP-N-acetylmuramoyl-L-alanyl-gamma-D-glutamyl-L-lysine + D-Alanyl-D-alanine <=> ADP + Orthophosphate + UDPMurNAc(oyl-L-Ala-D-gamma-Glu-L-Lys-D-Ala-D-Ala) (R04573, EC 6.3.2.10). Catalysed by UDP-N-acetylmuramoyl-tripeptide--D-alanyl-D-alanine ligase: murF.
- UDPMurNAc(oyl-L-Ala-D-gamma-Glu-L-Lys-D-Ala-D-Ala) <=> MurAc(oyl-L-Ala-D-gamma-Glu-L-Lys-D-Ala-D-Ala)-diphospho-undecaprenol. UDPMurNAc(oyl-L-Ala-D-gamma-Glu-L-Lys-D-Ala-D-Ala) + di-trans,poly-cis-Undecaprenyl phosphate <=> UMP + MurAc(oyl-L-Ala-D-gamma-Glu-L-Lys-D-Ala-D-Ala)-diphospho-undecaprenol (R05629, EC 2.7.8.13). Catalysed by phospho-N-acetylmuramoyl-pentapeptide-transferase: mraY.
- MurAc(oyl-L-Ala-D-gamma-Glu-L-Lys-D-Ala-D-Ala)-diphospho-undecaprenol <=> Undecaprenyl-diphospho-N-acetylmuramoyl-(N-acetylglucosamine)-L-alanyl-gamma-D-glutamyl-L-lysyl-D-alanyl-D-alanine. MurAc(oyl-L-Ala-D-gamma-Glu-L-Lys-D-Ala-D-Ala)-diphospho-undecaprenol + UDP-N-acetyl-alpha-D-glucosamine <=> Undecaprenyl-diphospho-N-acetylmuramoyl-(N-acetylglucosamine)-L-alanyl-gamma-D-glutamyl-L-lysyl-D-alanyl-D-alanine + UDP (R05662, EC 2.4.1.227). Catalysed by UDP-N-acetylglucosamine--N-acetylmuramyl-(pentapeptide) pyrophosphoryl-undecaprenol N-acetylglucosamine transferase: murG.
- XTP <=> Xanthosine 5'-phosphate. XTP + H2O <=> Xanthosine 5'-phosphate + Diphosphate (R02720, EC 3.6.1.66). Catalysed by XTP/dITP diphosphohydrolase: CCON33237_0312.
- Pantetheine <=> Pantetheine 4'-phosphate. ATP + Pantetheine <=> ADP + Pantetheine 4'-phosphate (R02971, EC 2.7.1.33). Catalysed by type III pantothenate kinase: coaX.
- UDP-N-acetylmuramoyl-L-alanine <=> UDP-N-acetylmuramate. ATP + UDP-N-acetylmuramate + L-Alanine <=> ADP + Orthophosphate + UDP-N-acetylmuramoyl-L-alanine (R03193, EC 6.3.2.8). Catalysed by UDP-N-acetylmuramate--alanine ligase: murC (CCON33237_0424).
- 4-Trimethylammoniobutanal <=> 4-Trimethylammoniobutanoate. 4-Trimethylammoniobutanal + NAD+ + H2O <=> 4-Trimethylammoniobutanoate + NADH + H+ (R03283, EC 1.2.1.3). Catalysed by aldehyde dehydrogenase (NAD+): aldB.
- 2-Carboxy-2,5-dihydro-5-oxofuran-2-acetate <=> 2-Oxo-2,3-dihydrofuran-5-acetate. 2-Carboxy-2,5-dihydro-5-oxofuran-2-acetate <=> 2-Oxo-2,3-dihydrofuran-5-acetate + CO2 (R03470, EC 4.1.1.44). Catalysed by 4-carboxymuconolactone decarboxylase: CCON33237_0099.
- 3'-AMP <=> Adenosine. 3'-AMP + H2O <=> Adenosine + Orthophosphate (R01562, EC 3.1.3.6). Catalysed by 5'/3'-nucleotidase: surE.
- 3'-UMP <=> Uridine. 3'-UMP + H2O <=> Uridine + Orthophosphate (R01877, EC 3.1.3.6). Catalysed by 5'/3'-nucleotidase: surE.
- Carbamate <=> Carbamoyl phosphate. ATP + Carbamate <=> ADP + Carbamoyl phosphate (R01395, EC 6.3.5.5). Catalysed by carbamoyl-phosphate synthase large subunit: carB; carbamoyl-phosphate synthase small subunit: carA.
- D-Allose 6-phosphate <=> D-Allulose 6-phosphate (R09030, EC 5.3.1.6). Catalysed by ribose 5-phosphate isomerase B: rpiB.
- Hydrogen selenide <=> Selenophosphoric acid. ATP + Hydrogen selenide + H2O <=> AMP + Selenophosphoric acid + Orthophosphate (R03595, EC 2.7.9.3). Catalysed by selenide, water dikinase: selD (CCON33237_0330).
- Selenophosphoric acid <=> L-Selenocysteinyl-tRNA(Sec). L-Seryl-tRNA(Sec) + Selenophosphoric acid <=> L-Selenocysteinyl-tRNA(Sec) + Orthophosphate (R08219, EC 2.9.1.1). Catalysed by L-seryl-tRNA(Ser) seleniumtransferase: selA (CCON33237_0351).
- Linoleate <=> Phosphatidylcholine. Phosphatidylcholine + H2O <=> 1-Acyl-sn-glycero-3-phosphocholine + Linoleate (R07064, EC 3.1.1.4). Catalysed by phospholipase A1/A2: pldA.
- Glutaminyl-tRNA <=> L-Glutamyl-tRNA(Gln). Glutaminyl-tRNA + L-Glutamate + Orthophosphate + ADP <=> L-Glutamyl-tRNA(Gln) + L-Glutamine + ATP + H2O (R03905, EC 6.3.5.7). Catalysed by aspartyl-tRNA(Asn)/glutamyl-tRNA(Gln) amidotransferase subunit A: gatA (CCON33237_0418); aspartyl-tRNA(Asn)/glutamyl-tRNA(Gln) amidotransferase subunit B: gatB (CCON33237_1034); aspartyl-tRNA(Asn)/glutamyl-tRNA(Gln) amidotransferase subunit C: gatC (CCON33237_1552).
- L-Glutamyl-tRNA(Gln) <=> L-Glutamate. ATP + L-Glutamate + tRNA(Gln) <=> AMP + Diphosphate + L-Glutamyl-tRNA(Gln) (R03651, EC 6.1.1.24). Catalysed by nondiscriminating glutamyl-tRNA synthetase: gltX1.
- 3'-CMP <=> Cytidine. 3'-CMP + H2O <=> Cytidine + Orthophosphate (R02370, EC 3.1.3.6). Catalysed by 5'/3'-nucleotidase: surE.
- 5-Hydroxyindoleacetaldehyde <=> 5-Hydroxyindoleacetate. 5-Hydroxyindoleacetaldehyde + NAD+ + H2O <=> 5-Hydroxyindoleacetate + H+ + NADH (R04903, EC 1.2.1.3). Catalysed by aldehyde dehydrogenase (NAD+): aldB.
- L-Selenocystathionine <=> Selenohomocysteine. L-Selenocystathionine + H2O <=> Selenohomocysteine + Ammonia + Pyruvate (R04941, EC 4.4.1.13). Catalysed by cysteine-S-conjugate beta-lyase: metC; cysteine-S-conjugate beta-lyase: CCON33237_1764.
- Selenohomocysteine <=> L-Selenomethionine. Selenohomocysteine + 5-Methyltetrahydropteroyltri-L-glutamate <=> L-Selenomethionine + Tetrahydropteroyltri-L-glutamate (R09365, EC 2.1.1.14). Catalysed by 5-methyltetrahydropteroyltriglutamate--homocysteine methyltransferase: metE.
- L-Selenomethionine <=> Selenomethionyl-tRNA(Met). ATP + L-Selenomethionine + tRNA(Met) <=> AMP + Diphosphate + Selenomethionyl-tRNA(Met) (R04773, EC 6.1.1.10). Catalysed by methionyl-tRNA synthetase: metS (CCON33237_0572).
- Guanosine 3'-phosphate <=> Guanosine. Guanosine 3'-phosphate + H2O <=> Guanosine + Orthophosphate (R02148, EC 3.1.3.6). Catalysed by 5'/3'-nucleotidase: surE.
- trans-3-Chloroacrylic acid <=> trans-3-Chloroallyl aldehyde. trans-3-Chloroallyl aldehyde + H2O <=> trans-3-Chloroacrylic acid + 2 H+ (R05237, EC 1.2.1.3). Catalysed by aldehyde dehydrogenase (NAD+): aldB.
- cis-3-Chloroacrylic acid <=> cis-3-Chloroallyl aldehyde. cis-3-Chloroallyl aldehyde + H2O <=> cis-3-Chloroacrylic acid + 2 H+ (R05238, EC 1.2.1.3). Catalysed by aldehyde dehydrogenase (NAD+): aldB.
- Chloroacetic acid <=> Chloroacetaldehyde. Chloroacetaldehyde + NAD+ + H2O <=> Chloroacetic acid + NADH + H+ (R05286, EC 1.2.1.3). Catalysed by aldehyde dehydrogenase (NAD+): aldB.
- 1-(1-Alkenyl)-sn-glycero-3-phosphoethanolamine <=> O-1-Alk-1-enyl-2-acyl-sn-glycero-3-phosphoethanolamine. O-1-Alk-1-enyl-2-acyl-sn-glycero-3-phosphoethanolamine + H2O <=> 1-(1-Alkenyl)-sn-glycero-3-phosphoethanolamine + Carboxylate (R07379, EC 3.1.1.4). Catalysed by phospholipase A1/A2: pldA.
- L-Allothreonine <=> L-2-Amino-3-oxobutanoic acid. L-Allothreonine + NADP+ <=> L-2-Amino-3-oxobutanoic acid + NADPH + H+ (R10851, EC 1.1.1.381). Catalysed by 3-hydroxy acid dehydrogenase / malonic semialdehyde reductase: CCON33237_0632.
- (S)-2-Aminobutanoate <=> 2-Oxobutanoate. (S)-2-Aminobutanoate + 2-Oxoglutarate <=> 2-Oxobutanoate + L-Glutamate (R10991, EC 2.6.1.42). Catalysed by branched-chain amino acid aminotransferase: ilvE.
- H. pylori KDO2-lipid IVA <=> Stearoyl-KDO2-lipid IVA. Octadecanoyl-[acyl-carrier protein] + H. pylori KDO2-lipid IVA <=> Stearoyl-KDO2-lipid IVA + Acyl-carrier protein (R12193, EC 2.3.1.-). Catalysed by Kdo2-lipid IVA lauroyltransferase/acyltransferase: waaM.
- Acyl-[acyl-carrier protein] <=> Acyl phosphate. Acyl-[acyl-carrier protein] + Orthophosphate <=> Acyl phosphate + Acyl-carrier protein (R12240, EC 2.3.1.274). Catalysed by phosphate acyltransferase: plsX (CCON33237_1521).
- Acyl-[acyl-carrier protein] + Malonyl-[acyl-carrier protein] <=> 3-Oxoacyl-[acyl-carrier protein] + CO2 + Acyl-carrier protein (R02768, EC 2.3.1.179, 2.3.1.41). Catalysed by 3-oxoacyl-[acyl-carrier-protein] synthase I: CCON33237_0400; 3-oxoacyl-[acyl-carrier-protein] synthase II: CCON33237_0403, fabF.

Other genes on the map:
- ccoN (CCON33237_0296): cytochrome c oxidase CcoNOPQ, cbb3-type, subunit I [K00404; EC 7.1.1.9]
- ccoO (CCON33237_0297): cytochrome c oxidase CcoNOPQ, cbb3-type, membrane-bound monoheme cytochrome c subunit II [K00405]
- ccoP (CCON33237_0299): cytochrome c oxidase CcoNOPQ, cbb3-type, membrane-bound monoheme cytochrome c subunit III [K00406]
- ccoQ (CCON33237_0298): cytochrome c oxidase CcoNOPQ, cbb3-type, subunit IV [K00407]
- petA (CCON33237_1599): ubiquinol cytochrome c oxidoreductase PetABC, 2Fe-2S subunit [K00411; EC 7.1.1.8]
- petB (CCON33237_1598): ubiquinol cytochrome c oxidoreductase PetABC, cytochrome b subunit [K00412]
- petC (CCON33237_1597): ubiquinol cytochrome c oxidoreductase PetABC, membrane-bound cytochrome c subunit [K00413]
- atpB (CCON33237_1035): ATP synthase, F0 complex, a subunit [K02108]
- atpF' (CCON33237_0450): ATP synthase, F0 complex, b' subunit [K02109]
- atpF (CCON33237_0451): ATP synthase, F0 complex, b subunit [K02109]
- atpE (CCON33237_0488): ATP synthase, F0 complex, c subunit [K02110]
- atpA (CCON33237_0453): ATP synthase, F1 complex, alpha subunit [K02111; EC 7.1.2.2, 7.2.2.1]
- atpD (CCON33237_0455): ATP synthase, F1 complex, beta subunit [K02112; EC 7.1.2.2, 7.2.2.1]
- atpH (CCON33237_0452): ATP synthase, F1 complex, delta subunit [K02113]
- atpC (CCON33237_0456): ATP synthase, F1 complex, epsilon subunit [K02114]
- atpG (CCON33237_0454): ATP synthase, F1 complex, gamma subunit [K02115]
- waaC (CCON33237_1504): heptosyltransferase I [K02841; EC 2.4.99.23]
- waaF (CCON33237_0433): heptosyltransferase II [K02843; EC 2.4.99.24]
- CCON33237_0432: glycosyltransferase, family 1 [K02844; EC 2.4.1.-]
- waaQ (CCON33237_1507): heptosyltransferase III [K02849; EC 2.4.99.25]
- ftsI (CCON33237_0703): cell division protein FtsI / penicillin-binding protein [K03587; EC 3.4.16.4]
- pbpA (CCON33237_1241): penicillin-binding protein 1A [K05366; EC 2.4.99.28, 3.4.16.4]
- pbpB (CCON33237_0963): penicillin-binding protein 1C [K05367; EC 2.4.99.28]
- mrdA (CCON33237_0568): penicillin-binding protein 2 [K05515; EC 3.4.16.4]
- cccA (CCON33237_0835): periplasmic monoheme cytochrome c553 [K08738]

This pathway is Metabolic pathways - Campylobacter concisus ATCC 33237.
KEGG pathway ccoc01100

Modules complete in this genome:
- Valine/isoleucine biosynthesis, pyruvate => valine / 2-oxobutanoate => isoleucine (M00019)
- Serine biosynthesis, glycerate-3P => serine (M00020)
- Shikimate pathway, phosphoenolpyruvate + erythrose-4P => chorismate (M00022)
- Tryptophan biosynthesis, chorismate => tryptophan (M00023)
- Histidine biosynthesis, PRPP => histidine (M00026)
- Adenine ribonucleotide biosynthesis, IMP => ADP,ATP (M00049)
- Guanine ribonucleotide biosynthesis, IMP => GDP,GTP (M00050)
- Pyrimidine ribonucleotide biosynthesis, UMP => UDP/UTP,CDP/CTP (M00052)
- Cytochrome c oxidase, cbb3-type (M00156)
- Deoxyribonucleotide biosynthesis, ADP/GDP/CDP/UDP => dATP/dGTP/dCTP/dUTP (M00053)
- beta-Oxidation, acyl-CoA synthesis (M00086)
- CMP-KDO biosynthesis, ribulose-5P => CMP-KDO (M00063)
- ADP-LDmanHep biosynthesis, sedoheptulose-7P => ADP-LDmanHep (M00064)
- C1-unit interconversion, prokaryotes (M00140)
- NADH:quinone oxidoreductase, prokaryotes (M00144)
- Citrate cycle, first carbon oxidation, oxaloacetate => 2-oxoglutarate (M00010)
- Glycolysis, core module involving three-carbon compounds (M00002)
- Gluconeogenesis, oxaloacetate => fructose-6P (M00003)
- PRPP biosynthesis, ribose-5P => PRPP (M00005)
- Pentose phosphate pathway, non-oxidative phase, fructose-6P => ribose-5P (M00007)
- Threonine biosynthesis, aspartate => homoserine => threonine (M00018)
- Coenzyme A biosynthesis, pantothenate => CoA (M00120)
- Heme biosynthesis, plants and bacteria, glutamate => heme (M00121)
- Cytochrome bc1 complex respiratory unit (M00151)
- Isoleucine biosynthesis, threonine => 2-oxobutanoate => isoleucine (M00570)
- F-type ATPase, prokaryotes and chloroplasts (M00157)
- Phosphate acetyltransferase-acetate kinase pathway, acetyl-CoA => acetate (M00579)
- Leucine biosynthesis, 2-oxoisovalerate => 2-oxoisocaproate (M00432)
- Fatty acid biosynthesis, initiation (M00082)
- Fatty acid biosynthesis, elongation (M00083)
- Pyruvate oxidation, pyruvate => acetyl-CoA (M00307)
- Phosphatidylethanolamine (PE) biosynthesis, PA => PS => PE (M00093)
- Arginine biosynthesis, ornithine => arginine (M00844)
- Molybdenum cofactor biosynthesis, GTP => molybdenum cofactor (M00880)
- Menaquinone biosynthesis, modified futalosine pathway (M00931)
- UDP-GlcNAc biosynthesis, prokaryotes, Fru-6P => UDP-GlcNAc (M00909)
- UDP-MurNAc biosynthesis, Fru-6P => UDP-MurNAc (M00995)
- GDP-L-Fuc biosynthesis, GDP-Man => GDP-L-Fuc (M01016)
- PreQ1 biosynthesis, GTP => 7-Aminomethyl-7-deazaguanine (M00988)
- UDP-GlcA/GalA biosynthesis, UDP-Glc => UDP-GlcA => UDP-GalA (M00999)
- UDP-BacNAc4NAc biosynthesis, UDP-GlcNAc => UDP-BacNAc4NAc (M01010)
